Lysine biosynthesis - Polynucleobacter sp. SHI8
KEGG pathway poln00300
Organism: Polynucleobacter sp. SHI8 (Prokaryotes > Bacteria > Betaproteobacteria > Polynucleobacter)
Derived from the reference map by orthology, which does not show that the pathway is active here.
Only part of this genome's gene assignments is listed here.
Class: Metabolism > Amino acid metabolism

## Lysine biosynthesis, succinyl-DAP pathway, aspartate => lysine (module M00016, complete in this genome)
(1) L-Aspartate => 4-Phospho-L-aspartate. ATP + L-Aspartate <=> ADP + 4-Phospho-L-aspartate (R00480, EC 2.7.2.4). Catalysed by aspartate kinase: PSHI8_16040.
(2) 4-Phospho-L-aspartate => L-Aspartate 4-semialdehyde. L-Aspartate 4-semialdehyde + Orthophosphate + NADP+ <=> 4-Phospho-L-aspartate + NADPH + H+ (R02291, EC 1.2.1.11). Catalysed by aspartate-semialdehyde dehydrogenase: asd (PSHI8_12790).
(3) L-Aspartate 4-semialdehyde => (2S,4S)-4-Hydroxy-2,3,4,5-tetrahydrodipicolinate. L-Aspartate 4-semialdehyde + Pyruvate <=> (2S,4S)-4-Hydroxy-2,3,4,5-tetrahydrodipicolinate + H2O (R10147, EC 4.3.3.7). Catalysed by 4-hydroxy-tetrahydrodipicolinate synthase: PSHI8_17240.
(4) (2S,4S)-4-Hydroxy-2,3,4,5-tetrahydrodipicolinate => 2,3,4,5-Tetrahydrodipicolinate. 2,3,4,5-Tetrahydrodipicolinate + NAD+ + H2O <=> (2S,4S)-4-Hydroxy-2,3,4,5-tetrahydrodipicolinate + NADH + H+ (R04198, EC 1.17.1.8). Catalysed by 4-hydroxy-tetrahydrodipicolinate reductase: dapB (PSHI8_02510). Alternatively: 2,3,4,5-Tetrahydrodipicolinate + NADP+ + H2O <=> (2S,4S)-4-Hydroxy-2,3,4,5-tetrahydrodipicolinate + NADPH + H+ (R04199, EC 1.17.1.8). Catalysed by 4-hydroxy-tetrahydrodipicolinate reductase: dapB.
(5) 2,3,4,5-Tetrahydrodipicolinate => N-Succinyl-2-L-amino-6-oxoheptanedioate. Succinyl-CoA + 2,3,4,5-Tetrahydrodipicolinate + H2O <=> CoA + N-Succinyl-2-L-amino-6-oxoheptanedioate (R04365, EC 2.3.1.117). Catalysed by 2,3,4,5-tetrahydropyridine-2,6-dicarboxylate N-succinyltransferase: dapD (PSHI8_12590).
(6) N-Succinyl-2-L-amino-6-oxoheptanedioate <=> N-Succinyl-LL-2,6-diaminoheptanedioate. N-Succinyl-LL-2,6-diaminoheptanedioate + 2-Oxoglutarate <=> N-Succinyl-2-L-amino-6-oxoheptanedioate + L-Glutamate (R04475, EC 2.6.1.17). Catalysed by acetylornithine/N-succinyldiaminopimelate aminotransferase: argD (PSHI8_19930).
(7) N-Succinyl-LL-2,6-diaminoheptanedioate => LL-2,6-Diaminoheptanedioate. N-Succinyl-LL-2,6-diaminoheptanedioate + H2O <=> Succinate + LL-2,6-Diaminoheptanedioate (R02734, EC 3.5.1.18). Catalysed by succinyl-diaminopimelate desuccinylase: dapE (PSHI8_12610).
(8) LL-2,6-Diaminoheptanedioate <=> meso-2,6-Diaminoheptanedioate (R02735, EC 5.1.1.7). Catalysed by diaminopimelate epimerase: dapF (PSHI8_23020).
(9) meso-2,6-Diaminoheptanedioate => L-Lysine. meso-2,6-Diaminoheptanedioate <=> L-Lysine + CO2 (R00451, EC 4.1.1.20). Catalysed by diaminopimelate decarboxylase: lysA (PSHI8_00860).

## Further reactions
meso-2,6-Diaminoheptanedioate => UDP-N-acetylmuramoyl-L-alanyl-gamma-D-glutamyl-meso-2,6-diaminopimelate. ATP + UDP-N-acetylmuramoyl-L-alanyl-D-glutamate + meso-2,6-Diaminoheptanedioate <=> ADP + Orthophosphate + UDP-N-acetylmuramoyl-L-alanyl-gamma-D-glutamyl-meso-2,6-diaminopimelate (R02788, EC 6.3.2.13). Catalysed by UDP-N-acetylmuramoyl-L-alanyl-D-glutamate--2,6-diaminopimelate ligase: murE (PSHI8_01760).
UDP-N-acetylmuramoyl-L-alanyl-gamma-D-glutamyl-meso-2,6-diaminopimelate => UDP-N-acetylmuramoyl-L-alanyl-D-glutamyl-6-carboxy-L-lysyl-D-alanyl-D-alanine. ATP + UDP-N-acetylmuramoyl-L-alanyl-gamma-D-glutamyl-meso-2,6-diaminopimelate + D-Alanyl-D-alanine <=> ADP + Orthophosphate + UDP-N-acetylmuramoyl-L-alanyl-D-glutamyl-6-carboxy-L-lysyl-D-alanyl-D-alanine (R04617, EC 6.3.2.10). Catalysed by UDP-N-acetylmuramoyl-tripeptide--D-alanyl-D-alanine ligase: murF (PSHI8_01770).
L-Homoserine <=> L-Aspartate 4-semialdehyde. L-Homoserine + NAD+ <=> L-Aspartate 4-semialdehyde + NADH + H+ (R01773, EC 1.1.1.3). Catalysed by homoserine dehydrogenase: hom (PSHI8_08530).
L-Homoserine <=> L-Aspartate 4-semialdehyde. L-Homoserine + NADP+ <=> L-Aspartate 4-semialdehyde + NADPH + H+ (R01775, EC 1.1.1.3). Catalysed by homoserine dehydrogenase: hom.

## Modules complete in this genome
Lysine biosynthesis, succinyl-DAP pathway, aspartate => lysine (M00016)
